Methionine and cysteine metabolism in Escherichia coli P0299917 2
Subsystem of AGORA2 Escherichia coli P0299917 2, a genome-scale metabolic model of Escherichia coli P0299917 2, version 2.01. It holds 20 reactions and 22 genes.

1. Methyltransferase, EC 2.1.1.-
   5 Methyltetrahydropteroyltri L glutamate + S-Adenosyl-L-homocysteine + H+ <=> S-Adenosyl-L-methionine + Tetrahydropteroyltri L glutamate  (cytosol)
   Genes: ECP02999172_RS21690

2. S-adenosylhomocysteine nucleosidase reversible, EC 3.2.2.9
   S-Adenosyl-L-homocysteine + H2O <=> Adenine + S-Ribosyl-L-homocysteine  (cytosol)
   Genes: ECP02999172_RS00795 and ECP02999172_RS00795

3. S-ribosylhomocysteine cleavage enzyme, EC 4.4.1.21
   S-Ribosyl-L-homocysteine => 4,5-dihydroxy-2,3-pentanedione + L-homocysteine  (cytosol)
   Genes: ECP02999172_RS15275

4. Cystathionine Beta-Synthase, EC 4.2.1.22
   L-homocysteine + L-serine => L-cystathionine + H2O  (cytosol)
   Genes: 1116048.3.2744_5.peg or 1116048.3.2750_5.peg

5. cystathionine b-lyase, EC 4.4.1.8
   L-cystathionine + H2O => L-homocysteine + Ammonium + Pyruvate  (cytosol)
   Genes: 1116048.3.3399_18.peg

6. Methionine Synthase, EC 2.1.1.13
   5-Methyltetrahydrofolate + L-homocysteine => H+ + L-methionine + 5,6,7,8-Tetrahydrofolate  (cytosol)
   Genes: 1116048.3.4502.peg

7. Methionine Adenosyltransferase, EC 2.5.1.6
   ATP + H2O + L-methionine => S-Adenosyl-L-methionine + phosphate + Diphosphate  (cytosol)
   Genes: ECP02999172_RS16765

8. L-methionine-S-oxide reductase, reversible, EC 1.8.4.13, 1.8.4.14
   L-Methionine Sulfoxide + Reduced thioredoxin <=> H2O + L-methionine + Oxidized thioredoxin  (cytosol)
   Genes: ECP02999172_RS23975

9. cysteine synthase (Thiosulfate), EC 2.5.1.47
   O-Acetyl-L-serine + Reduced thioredoxin + thiosulfate(2-) <=> Acetate + L-cysteine + H+ + Sulfite + Oxidized thioredoxin  (cytosol)
   Genes: ECP02999172_RS14035

10. Cysteine Desulfhydrase, EC 4.4.1.1
   L-cysteine + H2O => Hydrogen sulfide + Ammonium + Pyruvate  (cytosol)
   Genes: ECP02999172_RS17275

11. cysteine synthase, EC 2.5.1.47
   O-Acetyl-L-serine + Hydrogen sulfide => Acetate + L-cysteine + H+  (cytosol)
   Genes: 1116048.3.2744_5.peg or 1116048.3.2750_5.peg

12. O-Acetyl-L-homoserine succinate-lyase (adding cysteine), EC 2.5.1.48
   O-Acetyl-L-homoserine + L-cysteine => Acetate + L-cystathionine + H+  (cytosol)
   Genes: 1116048.3.4430.peg

13. O-succinylhomoserine lyase reversible, EC 4.2.99.9
   L-cysteine + O-Succinyl-L-homoserine <=> L-cystathionine + H+ + Succinate  (cytosol)
   Genes: ECP02999172_RS22535

14. O-succinylhomoserine lyase (elimination), reversible, EC 4.2.99.9
   H2O + O-Succinyl-L-homoserine <=> 2-Oxobutanoate + H+ + Ammonium + Succinate  (cytosol)
   Genes: ECP02999172_RS22535

15. 5 methyltetrahydropteroyltriglutamate homocysteine S methyltransferase, EC 2.1.1.14
   5 Methyltetrahydropteroyltri L glutamate + L-homocysteine => L-methionine + Tetrahydropteroyltri L glutamate  (cytosol)
   Genes: 1116048.3.4266_18.peg

16. homoserine O-succinyltransferase, EC 2.3.1.46
   L-homoserine + Succinyl-CoA => CoA + O-Succinyl-L-homoserine  (cytosol)
   Genes: 1116048.3.4495.peg

17. RE3009C
   Phosphoadenosine phosphosulfate + Reduced thioredoxin => 2 H+ + adenosine 3,5-bismonophosphate(4-) + Sulfite + Oxidized thioredoxin  (cytosol)
   Genes: ECP02999172_RS15785 and unknown gene

18. Serine acetyltransferase (EC 2.3.1.30)
   Acetyl-CoA + L-serine => O-Acetyl-L-serine + CoA  (cytosol)
   Genes: 1116048.3.343_4.peg or 1116048.3.4016_1.peg

19. 2-keto-4-methylthiobutyrate transamination, EC 2.6.1.5, 2.6.1.57
   2-keto-4-methylthiobutyrate + L-glutamate => 2-Oxoglutarate + L-methionine  (cytosol)
   Genes: ECP02999172_RS03235

20. L-Serine Ammonia-Lyase Ec:4.3.1.17
   L-serine => Ammonium + Pyruvate  (cytosol)
   Genes: (ECP02999172_RS11025 or ECP02999172_RS15945 or ECP02999172_RS17840) and (ECP02999172_RS15945 or ECP02999172_RS17840 or ECP02999172_RS11025)